Tetrahydrobiopterin metabolism in Klebsiella oxytoca E718
Subsystem of AGORA2 Klebsiella oxytoca E718, a genome-scale metabolic model of Klebsiella oxytoca E718, version 2.01. It holds 3 reactions and 2 genes.
Reactions are grouped by the subsystem they have in other AGORA2 strains.

1. 6, 7-Dihydropteridine Reductase (DHPR), EC 1.5.1.34
   6,7-dihydrobiopterin + H+ + NADH -> NAD+ + 5,6,7,8-tetrahydrobiopterin  (cytoplasm)
   Genes: A225_RS07565

2. GTP Cyclohydrolase I (GTPCI), EC 3.5.4.16
   GTP + H2O -> 7,8-dihydroneopterin 3-triphosphate(4-) + Formate + H+  (cytoplasm)
   Genes: 1191061.3.4044_1.peg

3. NADPH:6, 7-Dihydropteridine Oxidoreductase Ec:1.5.1.34 (r0398)
   6,7-dihydrobiopterin + H+ + NADPH -> NADP+ + 5,6,7,8-tetrahydrobiopterin  (cytoplasm)
   Genes: A225_RS07565

Genes: A225_RS07565, 1191061.3.4044_1.peg